Path2Models BMID000000141365: Drug metabolism - other enzymes
Organism: Marinomonas posidonica (strain CECT 7376 / NCIMB 14433 / IVIA-Po-181)
1 reaction and 1 gene.
The model assigns no subsystems; reactions are grouped by the KEGG pathway of their KEGG reaction, so a group may be only a fragment of its pathway. Arrows are two-way because the pipeline did not curate directions.

- H(+) + 6-methylthiopurine + S-adenosyl-L-homocysteine <=> purine-6-thiol + S-adenosyl-L-methionine in the intracellular. S-Adenosyl-L-methionine:thiopurine S-methyltransferase (EC 2.1.1.67), encoded by MetaCyc_GI6N_2516_MONOMER. KEGG R03701, R08236.